A KEGG organism pathway
Organism: Bacillus zhangzhouensis (Prokaryotes > Bacteria > Bacilli > Bacillus)
Genes are placed on KEGG's reference pathway by orthology. The organism may not use every step.
Only part of this genome's gene assignments is listed here. (part 1 of 2)

## Reaction sequence 1
1) beta-D-Glucose 6-phosphate <=> D-Glucono-1,5-lactone 6-phosphate. beta-D-Glucose 6-phosphate + NADP+ <=> D-Glucono-1,5-lactone 6-phosphate + NADPH + H+ (R02736, EC 1.1.1.363, 1.1.1.49). Catalysed by glucose-6-phosphate 1-dehydrogenase: zwf (NF868_09595). Alternatively: beta-D-Glucose 6-phosphate + NAD+ <=> D-Glucono-1,5-lactone 6-phosphate + NADH + H+ (R10907, EC 1.1.1.363). Catalysed by glucose-6-phosphate 1-dehydrogenase: zwf.
2) D-Glucono-1,5-lactone 6-phosphate <=> 6-Phospho-D-gluconate. D-Glucono-1,5-lactone 6-phosphate + H2O <=> 6-Phospho-D-gluconate (R02035, EC 3.1.1.31). Catalysed by 6-phosphogluconolactonase: NF868_11190.
3) 6-Phospho-D-gluconate <=> D-Ribulose 5-phosphate. 6-Phospho-D-gluconate + NADP+ <=> D-Ribulose 5-phosphate + CO2 + NADPH + H+ (R01528, EC 1.1.1.44). Catalysed by 6-phosphogluconate dehydrogenase: gndA (NF868_09640). Alternatively: 6-Phospho-D-gluconate + NAD+ <=> D-Ribulose 5-phosphate + CO2 + NADH + H+ (R10221, EC 1.1.1.343). Catalysed by 6-phosphogluconate dehydrogenase: gndA.
4) D-Ribulose 5-phosphate <=> D-Xylulose 5-phosphate (R01529, EC 5.1.3.1). Catalysed by ribulose-phosphate 3-epimerase: rpe (NF868_06915).
5) From the product of step 3: D-Ribulose 5-phosphate <=> D-Ribose 5-phosphate. D-Ribose 5-phosphate <=> D-Ribulose 5-phosphate (R01056, EC 5.3.1.6). Catalysed by ribose 5-phosphate isomerase B: rpiB (NF868_15520).
6) D-Ribose 5-phosphate + D-Xylulose 5-phosphate <=> Sedoheptulose 7-phosphate + D-Glyceraldehyde 3-phosphate. Sedoheptulose 7-phosphate + D-Glyceraldehyde 3-phosphate <=> D-Ribose 5-phosphate + D-Xylulose 5-phosphate (R01641, EC 2.2.1.1). Catalysed by transketolase: tkt (NF868_07785).
7) Sedoheptulose 7-phosphate + D-Glyceraldehyde 3-phosphate <=> D-Erythrose 4-phosphate + D-Fructose 6-phosphate (R08575, EC 2.2.1.2). Catalysed by transaldolase: fsa (NF868_15605).
8) D-Erythrose 4-phosphate + D-Xylulose 5-phosphate <=> D-Fructose 6-phosphate + D-Glyceraldehyde 3-phosphate. D-Fructose 6-phosphate + D-Glyceraldehyde 3-phosphate <=> D-Erythrose 4-phosphate + D-Xylulose 5-phosphate (R01067, EC 2.2.1.1). Catalysed by transketolase: tkt.
9) D-Fructose 6-phosphate <=> alpha-D-Glucose 6-phosphate. alpha-D-Glucose 6-phosphate <=> D-Fructose 6-phosphate (R13199, EC 5.3.1.9). Catalysed by glucose-6-phosphate isomerase: NF868_13265.
10) alpha-D-Glucose 6-phosphate <=> beta-D-Glucose 6-phosphate (R02739, EC 5.3.1.9). Catalysed by glucose-6-phosphate isomerase: NF868_13265.

## Reaction sequence 2
1) D-Galacturonate <=> D-Tagaturonate (R01983, EC 5.3.1.12). Catalysed by glucuronate isomerase: uxaC (NF868_14015).
2) D-Tagaturonate <=> D-Altronate. D-Altronate + NAD+ <=> D-Tagaturonate + NADH + H+ (R02555, EC 1.1.1.58). Catalysed by tagaturonate reductase: NF868_14005.
3) D-Altronate <=> 2-Dehydro-3-deoxy-D-gluconate. D-Altronate <=> 2-Dehydro-3-deoxy-D-gluconate + H2O (R01540, EC 4.2.1.7). Catalysed by altronate hydrolase: NF868_14000.
4) 2-Dehydro-3-deoxy-D-gluconate <=> 2-Dehydro-3-deoxy-6-phospho-D-gluconate. ATP + 2-Dehydro-3-deoxy-D-gluconate <=> ADP + 2-Dehydro-3-deoxy-6-phospho-D-gluconate (R01541, EC 2.7.1.45). Catalysed by 2-dehydro-3-deoxygluconokinase: NF868_15120.
5) 2-Dehydro-3-deoxy-6-phospho-D-gluconate <=> Pyruvate + D-Glyceraldehyde 3-phosphate. 2-Dehydro-3-deoxy-6-phospho-D-gluconate <=> D-Glyceraldehyde 3-phosphate + Pyruvate (R05605, EC 4.1.2.14). Catalysed by 2-dehydro-3-deoxyphosphogluconate aldolase / (4S)-4-hydroxy-2-oxoglutarate aldolase: NF868_15115.

## Reaction sequence 3 (genes listed for only part of it)
1) Oxaloacetate + Propanoyl-CoA <=> 2-Methylcitrate. 2-Methylcitrate + CoA <=> Propanoyl-CoA + Oxaloacetate + H2O (R00931, EC 2.3.3.5). Catalysed by 2-methylcitrate synthase: citZ (NF868_11965).
2) 2-Methylcitrate <=> 2-Methyl-trans-aconitate. Reaction R11263.
3) 2-Methyl-trans-aconitate <=> (Z)-But-2-ene-1,2,3-tricarboxylate. Reaction R11264.
* Alternative to steps 2-3: 2-Methylcitrate <=> (Z)-But-2-ene-1,2,3-tricarboxylate. 2-Methylcitrate <=> (Z)-But-2-ene-1,2,3-tricarboxylate + H2O (R04424, EC 4.2.1.79). Catalysed by 2-methylcitrate dehydratase: NF868_08285.
4) (Z)-But-2-ene-1,2,3-tricarboxylate <=> (2S,3R)-3-Hydroxybutane-1,2,3-tricarboxylate. (2S,3R)-3-Hydroxybutane-1,2,3-tricarboxylate <=> (Z)-But-2-ene-1,2,3-tricarboxylate + H2O (R04425, EC 4.2.1.99). Catalysed by aconitate hydratase A / 2-methylisocitrate dehydratase: acnA (NF868_07835).
5) (2S,3R)-3-Hydroxybutane-1,2,3-tricarboxylate <=> Succinate. (2S,3R)-3-Hydroxybutane-1,2,3-tricarboxylate <=> Pyruvate + Succinate (R00409, EC 4.1.3.30). Catalysed by methylisocitrate lyase: prpB (NF868_08280).
6) Succinate <=> Fumarate. Quinone + Succinate <=> Hydroquinone + Fumarate (R02164, EC 1.3.5.1). Catalysed by succinate dehydrogenase flavoprotein subunit: sdhA (NF868_11700); succinate dehydrogenase iron-sulfur subunit: sdhB (NF868_11695).
7) Fumarate <=> (S)-Malate. (S)-Malate <=> Fumarate + H2O (R01082, EC 4.2.1.2). Catalysed by fumarate hydratase, class II: fumC (NF868_13940).
8) (S)-Malate <=> Oxaloacetate. (S)-Malate + NAD+ <=> Oxaloacetate + NADH + H+ (R00342, EC 1.1.1.37). Catalysed by malate dehydrogenase: mdh (NF868_11955).

## Reaction sequence 4
1) Sulfate <=> Adenylyl sulfate. ATP + Sulfate <=> Diphosphate + Adenylyl sulfate (R00529, EC 2.7.7.4). Catalysed by sulfate adenylyltransferase: sat (NF868_06815).
2) Adenylyl sulfate <=> 3'-Phosphoadenylyl sulfate. ATP + Adenylyl sulfate <=> ADP + 3'-Phosphoadenylyl sulfate (R00509, EC 2.7.1.25). Catalysed by adenylylsulfate kinase: cysC (NF868_06820).
3) 3'-Phosphoadenylyl sulfate <=> Sulfite. Thioredoxin + 3'-Phosphoadenylyl sulfate <=> Thioredoxin disulfide + Sulfite + Adenosine 3',5'-bisphosphate (R02021, EC 1.8.4.8). Catalysed by phosphoadenosine phosphosulfate reductase: NF868_06805.
4) Sulfite <=> Hydrogen sulfide. Hydrogen sulfide + 3 NADP+ + 3 H2O <=> Sulfite + 3 NADPH + 3 H+ (R00858, EC 1.8.1.2). Catalysed by sulfite reductase (NADPH) flavoprotein alpha-component: NF868_08055; sulfite reductase (NADPH) hemoprotein beta-component: cysI (NF868_08060).

## Reaction sequence 5 (genes listed for only part of it)
1) Nitrate <=> Nitrite. Reaction R00791 or R00794 or R00796 or R00798.
2) Nitrite <=> Ammonia. Ammonia + 3 NAD+ + 2 H2O <=> Nitrite + 3 NADH + 3 H+ (R00787, EC 1.7.1.4). Catalysed by nitrite reductase [NAD(P)H] small subunit: nirD (NF868_08150); nitrite reductase [NAD(P)H] large subunit: nirB (NF868_08155), NF868_08165. Alternatively: Ammonia + 3 NADP+ + 2 H2O <=> Nitrite + 3 NADPH + 3 H+ (R00789, EC 1.7.1.4). Catalysed by nitrite reductase [NAD(P)H] small subunit: nirD; nitrite reductase [NAD(P)H] large subunit: nirB, NF868_08165.

## Reaction sequence 6
1) Acetyl-CoA <=> Acetyl phosphate. Acetyl-CoA + Orthophosphate <=> CoA + Acetyl phosphate (R00230, EC 2.3.1.8). Catalysed by phosphate acetyltransferase: pta (NF868_15765).
2) Acetyl phosphate <=> Acetate. ATP + Acetate <=> ADP + Acetyl phosphate (R00315, EC 2.7.2.1). Catalysed by acetate kinase: NF868_12080.

## Reaction sequence 7 (genes listed for only part of it)
1) CO2 + D-Ribulose 1,5-bisphosphate <=> 3-Phospho-D-glycerate. Reaction R00024.
2) 3-Phospho-D-glycerate <=> 3-Phospho-D-glyceroyl phosphate. ATP + 3-Phospho-D-glycerate <=> ADP + 3-Phospho-D-glyceroyl phosphate (R01512, EC 2.7.2.3). Catalysed by phosphoglycerate kinase: NF868_14310.
3) 3-Phospho-D-glyceroyl phosphate <=> D-Glyceraldehyde 3-phosphate. D-Glyceraldehyde 3-phosphate + Orthophosphate + NAD+ <=> 3-Phospho-D-glyceroyl phosphate + NADH + H+ (R01061, EC 1.2.1.12, 1.2.1.59). Catalysed by glyceraldehyde 3-phosphate dehydrogenase (phosphorylating): gap (NF868_14315); glyceraldehyde-3-phosphate dehydrogenase (NAD(P)+) (phosphorylating): NF868_11920. Alternatively: D-Glyceraldehyde 3-phosphate + Orthophosphate + NADP+ <=> 3-Phospho-D-glyceroyl phosphate + NADPH + H+ (R01063, EC 1.2.1.59). Catalysed by glyceraldehyde-3-phosphate dehydrogenase (NAD(P)+) (phosphorylating): NF868_11920.
4) D-Glyceraldehyde 3-phosphate <=> Glycerone phosphate (R01015, EC 5.3.1.1). Catalysed by triosephosphate isomerase (TIM): tpiA (NF868_14305).
5) D-Glyceraldehyde 3-phosphate + Glycerone phosphate <=> D-Fructose 1,6-bisphosphate. D-Fructose 1,6-bisphosphate <=> Glycerone phosphate + D-Glyceraldehyde 3-phosphate (R01068, EC 4.1.2.13). Catalysed by fructose-bisphosphate aldolase, class II: NF868_15610.
6) D-Fructose 1,6-bisphosphate <=> D-Fructose 6-phosphate. D-Fructose 1,6-bisphosphate + H2O <=> D-Fructose 6-phosphate + Orthophosphate (R00762, EC 3.1.3.11). Catalysed by fructose-1,6-bisphosphatase II: glpX (NF868_15595).
7) D-Fructose 6-phosphate + D-Glyceraldehyde 3-phosphate <=> D-Erythrose 4-phosphate + D-Xylulose 5-phosphate. Reaction R01067 (tkt), as in step 8 of reaction sequence 1.
8) D-Erythrose 4-phosphate + Glycerone phosphate <=> Sedoheptulose 1,7-bisphosphate. Sedoheptulose 1,7-bisphosphate <=> Glycerone phosphate + D-Erythrose 4-phosphate (R01829, EC 4.1.2.13). Catalysed by fructose-bisphosphate aldolase, class II: NF868_15610.
9) From the product of step 7: D-Erythrose 4-phosphate + D-Fructose 6-phosphate <=> Sedoheptulose 7-phosphate + D-Glyceraldehyde 3-phosphate. Reaction R08575 (fsa), as in step 7 of reaction sequence 1.
10) From the product of step 8: Sedoheptulose 1,7-bisphosphate <=> Sedoheptulose 7-phosphate. Reaction R01845.
11) Sedoheptulose 7-phosphate + D-Glyceraldehyde 3-phosphate <=> D-Ribose 5-phosphate + D-Xylulose 5-phosphate. Reaction R01641 (tkt), as in step 6 of reaction sequence 1.
12) D-Ribose 5-phosphate <=> D-Ribulose 5-phosphate. Reaction R01056 (rpiB), as in step 5 of reaction sequence 1.
13) From the product of step 11: D-Xylulose 5-phosphate <=> D-Ribulose 5-phosphate. Reaction R01529 (rpe), as in step 4 of reaction sequence 1.
14) D-Ribulose 5-phosphate <=> D-Ribulose 1,5-bisphosphate. Reaction R01523.

## Reaction sequence 8 (genes listed for only part of it)
1) Acetyl-CoA <=> Pyruvate. Reaction R01196 or R10866.
2) Pyruvate <=> Phosphoenolpyruvate. Reaction R00199 or R00206.
3) Phosphoenolpyruvate <=> Oxaloacetate. Reaction R00345.
* Alternative to steps 2-3: Pyruvate <=> Oxaloacetate. ATP + Pyruvate + HCO3- <=> ADP + Orthophosphate + Oxaloacetate (R00344, EC 6.4.1.1). Catalysed by pyruvate carboxylase: pyc (NF868_06410).
4) Oxaloacetate <=> (S)-Malate. Reaction R00342 (mdh), as in step 8 of reaction sequence 3.
5) (S)-Malate <=> Fumarate. Reaction R01082 (fumC), as in step 7 of reaction sequence 3.
6) Fumarate <=> Succinate. Reaction R02164 (sdhA, sdhB), as in step 6 of reaction sequence 3.
7) Succinate <=> Succinyl-CoA. ATP + Succinate + CoA <=> ADP + Orthophosphate + Succinyl-CoA (R00405, EC 6.2.1.5). Catalysed by succinyl-CoA synthetase alpha subunit: sucD (NF868_07065); succinyl-CoA synthetase beta subunit: sucC (NF868_07060).
8) Succinyl-CoA <=> 2-Oxoglutarate. Reaction R01197.
9) 2-Oxoglutarate <=> Isocitrate. Isocitrate + NADP+ <=> 2-Oxoglutarate + CO2 + NADPH + H+ (R00267, EC 1.1.1.42). Catalysed by isocitrate dehydrogenase: icd (NF868_11960).
10) Isocitrate <=> cis-Aconitate. Isocitrate <=> cis-Aconitate + H2O (R01900, EC 4.2.1.3). Catalysed by aconitate hydratase: acnA.
11) cis-Aconitate <=> Citrate. Citrate <=> cis-Aconitate + H2O (R01325, EC 4.2.1.3). Catalysed by aconitate hydratase: acnA.
12) Citrate <=> (3S)-Citryl-CoA. Reaction R01322.
13) (3S)-Citryl-CoA <=> Oxaloacetate + Acetyl-CoA. Reaction R00354.

## Reaction sequence 9 (genes listed for only part of it)
1) L-Aspartate <=> 4-Phospho-L-aspartate. ATP + L-Aspartate <=> ADP + 4-Phospho-L-aspartate (R00480, EC 2.7.2.4). Catalysed by aspartate kinase: NF868_01875, dapG (NF868_07415), NF868_11715.
2) 4-Phospho-L-aspartate <=> L-Aspartate 4-semialdehyde. L-Aspartate 4-semialdehyde + Orthophosphate + NADP+ <=> 4-Phospho-L-aspartate + NADPH + H+ (R02291, EC 1.2.1.11). Catalysed by aspartate-semialdehyde dehydrogenase: asd (NF868_07410).
3) L-Aspartate 4-semialdehyde <=> L-2,4-Diaminobutanoate. L-Glutamate + L-Aspartate 4-semialdehyde <=> 2-Oxoglutarate + L-2,4-Diaminobutanoate (R06977, EC 2.6.1.76). Catalysed by diaminobutyrate-2-oxoglutarate transaminase: NF868_04845.
4) L-2,4-Diaminobutanoate <=> N(gamma)-Acetyldiaminobutyrate. Reaction R06978.
5) N(gamma)-Acetyldiaminobutyrate <=> Ectoine. Reaction R06979.

## Further reactions
* Acetyl-CoA <=> Malonyl-CoA. ATP + Acetyl-CoA + HCO3- <=> ADP + Orthophosphate + Malonyl-CoA (R00742, EC 6.4.1.2). Catalysed by acetyl-CoA carboxylase, biotin carboxylase subunit: accC (NF868_09840); acetyl-CoA carboxylase carboxyl transferase subunit alpha: accA (NF868_11995); acetyl-CoA carboxylase carboxyl transferase subunit beta: accD (NF868_12000); acetyl-CoA carboxylase biotin carboxyl carrier protein: accB (NF868_09845).
* Propanoyl-CoA <=> (S)-Methylmalonyl-CoA. ATP + Propanoyl-CoA + HCO3- <=> ADP + Orthophosphate + (S)-Methylmalonyl-CoA (R01859, EC 6.4.1.3). Catalysed by propionyl-CoA carboxylase beta subunit: NF868_09670.
* (S)-Methylmalonyl-CoA <=> (R)-Methylmalonyl-CoA. (R)-Methylmalonyl-CoA <=> (S)-Methylmalonyl-CoA (R02765, EC 5.1.99.1). Catalysed by methylmalonyl-CoA/ethylmalonyl-CoA epimerase: NF868_09675.
* Crotonoyl-CoA <=> (S)-3-Hydroxybutanoyl-CoA. (S)-3-Hydroxybutanoyl-CoA <=> Crotonoyl-CoA + H2O (R03026, EC 4.2.1.17). Catalysed by enoyl-CoA hydratase: NF868_11740.
* (S)-3-Hydroxybutanoyl-CoA <=> Acetoacetyl-CoA. (S)-3-Hydroxybutanoyl-CoA + NAD+ <=> Acetoacetyl-CoA + NADH + H+ (R01975, EC 1.1.1.35). Catalysed by 3-hydroxyacyl-CoA dehydrogenase: NF868_13870.
* Acetoacetyl-CoA <=> Acetyl-CoA. 2 Acetyl-CoA <=> CoA + Acetoacetyl-CoA (R00238, EC 2.3.1.16, 2.3.1.9). Catalysed by acetyl-CoA C-acetyltransferase: NF868_10695; acetyl-CoA acyltransferase: NF868_13865.
* Catechol <=> 2-Hydroxymuconate semialdehyde. Catechol + Oxygen <=> 2-Hydroxymuconate semialdehyde (R00816, EC 1.13.11.2). Catalysed by catechol 2,3-dioxygenase: NF868_16250.
* 2-Hydroxymuconate <=> gamma-Oxalocrotonate (R03966, EC 5.3.2.6). Catalysed by 4-oxalocrotonate tautomerase: NF868_15730.
* 4-Methylcatechol <=> 2-Hydroxy-5-methyl-cis,cis-muconic semialdehyde. 4-Methylcatechol + Oxygen <=> 2-Hydroxy-5-methyl-cis,cis-muconic semialdehyde (R05295, EC 1.13.11.2). Catalysed by catechol 2,3-dioxygenase: NF868_16250.
* 2-Hydroxy-5-methyl-cis,cis-muconate <=> 2-Oxo-5-methyl-cis-muconate (R05389, EC 5.3.2.6). Catalysed by 4-oxalocrotonate tautomerase: NF868_15730.
* (2S)-Ethylmalonyl-CoA <=> (2R)-Ethylmalonyl-CoA (R09979, EC 5.1.99.1). Catalysed by methylmalonyl-CoA/ethylmalonyl-CoA epimerase: NF868_09675.
* Oxaloacetate + Acetyl-CoA <=> Citrate. Citrate + CoA <=> Acetyl-CoA + H2O + Oxaloacetate (R00351, EC 2.3.3.1, 2.3.3.5). Catalysed by citrate synthase: mmgD (NF868_08290), citZ.
* Isocitrate <=> Oxalosuccinate. Isocitrate + NADP+ <=> Oxalosuccinate + NADPH + H+ (R01899, EC 1.1.1.42). Catalysed by isocitrate dehydrogenase: icd.
* Oxalosuccinate <=> 2-Oxoglutarate. Oxalosuccinate <=> 2-Oxoglutarate + CO2 (R00268, EC 1.1.1.42). Catalysed by isocitrate dehydrogenase: icd.
* 2-Oxoglutarate <=> L-Glutamate. L-Glutamate + NADP+ + H2O <=> 2-Oxoglutarate + Ammonia + NADPH + H+ (R00248, EC 1.4.1.13, 1.4.1.4). Catalysed by glutamate dehydrogenase (NADP+): gdhA (NF868_16160); glutamate synthase (NADPH) large chain: gltB (NF868_08180); glutamate synthase (NADPH) small chain: gltD (NF868_08175).
* 5-Aminopentanoate <=> 5-Oxopentanoate. 5-Aminopentanoate + 2-Oxoglutarate <=> 5-Oxopentanoate + L-Glutamate (R02274, EC 2.6.1.48). Catalysed by 4-aminobutyrate aminotransferase / (S)-3-amino-2-methylpropionate transaminase / 5-aminovalerate transaminase: gabT (NF868_01900).
* 5-Oxopentanoate <=> Glutarate. 5-Oxopentanoate + NAD+ + H2O <=> Glutarate + NADH + H+ (R02401, EC 1.2.1.20). Catalysed by succinate-semialdehyde dehydrogenase / glutarate-semialdehyde dehydrogenase: NF868_01910.
* Glycine <=> L-Serine. 5,10-Methylenetetrahydrofolate + Glycine + H2O <=> Tetrahydrofolate + L-Serine (R00945, EC 2.1.2.1). Catalysed by glycine hydroxymethyltransferase: NF868_15510.
* Hydroxypyruvate <=> D-Glycerate. D-Glycerate + NAD+ <=> Hydroxypyruvate + NADH + H+ (R01388, EC 1.1.1.81). Catalysed by glyoxylate/hydroxypyruvate/2-ketogluconate reductase: NF868_14515.
* D-Glycerate <=> 2-Phospho-D-glycerate. D-Glycerate + ATP <=> 2-Phospho-D-glycerate + ADP (R08572, EC 2.7.1.165). Catalysed by glycerate 2-kinase: NF868_16610.
* 2-Phospho-D-glycerate <=> Phosphoenolpyruvate. 2-Phospho-D-glycerate <=> Phosphoenolpyruvate + H2O (R00658, EC 4.2.1.11). Catalysed by enolase 1/2/3: eno (NF868_14295).
* 3-Oxoadipyl-CoA <=> Succinyl-CoA. Succinyl-CoA + Acetyl-CoA <=> CoA + 3-Oxoadipyl-CoA (R00829, EC 2.3.1.16). Catalysed by acetyl-CoA acyltransferase: NF868_13865.
* Acetate <=> Acetyl-CoA. ATP + Acetate + CoA <=> AMP + Diphosphate + Acetyl-CoA (R00235, EC 6.2.1.1). Catalysed by acetyl-CoA synthetase: NF868_12195, acsA (NF868_12285).
* Formate + Tetrahydrofolate <=> 10-Formyltetrahydrofolate. Tetrahydrofolate + Formate + ATP <=> ADP + Orthophosphate + 10-Formyltetrahydrofolate (R00943, EC 6.3.4.3). Catalysed by formate--tetrahydrofolate ligase: NF868_08675.
* 10-Formyltetrahydrofolate <=> 5,10-Methenyltetrahydrofolate. 5,10-Methenyltetrahydrofolate + H2O <=> 10-Formyltetrahydrofolate + H+ (R01655, EC 3.5.4.9). Catalysed by methylenetetrahydrofolate dehydrogenase (NADP+) / methenyltetrahydrofolate cyclohydrolase: folD (NF868_09825).
* 5,10-Methenyltetrahydrofolate <=> 5,10-Methylenetetrahydrofolate. 5,10-Methylenetetrahydrofolate + NADP+ <=> 5,10-Methenyltetrahydrofolate + NADPH (R01220, EC 1.5.1.5). Catalysed by methylenetetrahydrofolate dehydrogenase (NADP+) / methenyltetrahydrofolate cyclohydrolase: folD.
* 5,10-Methylenetetrahydrofolate <=> 5-Methyltetrahydrofolate. 5-Methyltetrahydrofolate + NAD+ <=> 5,10-Methylenetetrahydrofolate + NADH + H+ (R07168, EC 1.5.1.54). Catalysed by methionine synthase / methylenetetrahydrofolate reductase (NADH): NF868_04895.
* (2R)-3-Sulfolactate <=> 3-Sulfopyruvate. (2R)-3-Sulfolactate + NAD+ <=> 3-Sulfopyruvate + NADH + H+ (R07136, EC 1.1.1.37). Catalysed by malate dehydrogenase: mdh.
* 3-Oxopropanoate <=> Acetyl-CoA. 3-Oxopropanoate + CoA + NAD+ <=> Acetyl-CoA + CO2 + NADH + H+ (R00705, EC 1.2.1.18, 1.2.1.27). Catalysed by malonate-semialdehyde dehydrogenase (acetylating) / methylmalonate-semialdehyde dehydrogenase: NF868_07950.
* 3-Oxopropanoate <=> Acetyl-CoA. 3-Oxopropanoate + CoA + NADP+ <=> Acetyl-CoA + CO2 + NADPH + H+ (R00706, EC 1.2.1.18). Catalysed by malonate-semialdehyde dehydrogenase (acetylating) / methylmalonate-semialdehyde dehydrogenase: NF868_07950.
* D-Fructose 6-phosphate <=> D-Fructose 1,6-bisphosphate. ATP + D-Fructose 6-phosphate <=> ADP + D-Fructose 1,6-bisphosphate (R00756, EC 2.7.1.11). Catalysed by 6-phosphofructokinase 1: pfkA (NF868_11990).
* Oxaloacetate <=> Phosphoenolpyruvate. ATP + Oxaloacetate <=> ADP + Phosphoenolpyruvate + CO2 (R00341, EC 4.1.1.49). Catalysed by phosphoenolpyruvate carboxykinase (ATP): pckA (NF868_12605).
* Thiosulfate <=> Tetrathionate. 2 Thiosulfate + Decylubiquinone <=> Tetrathionate + Decylubiquinol (R07177, EC 1.8.5.2). Catalysed by thiosulfate dehydrogenase (quinone) large subunit: NF868_03260.
* Acetaldehyde <=> Acetate. Acetaldehyde + NAD+ + H2O <=> Acetate + NADH + H+ (R00710, EC 1.2.1.3). Catalysed by aldehyde dehydrogenase (NAD+): NF868_08340, NF868_15910.
* Glycolate <=> Glyoxylate. Glycolate + NADP+ <=> Glyoxylate + NADPH + H+ (R00465, EC 1.1.1.79). Catalysed by glyoxylate/hydroxypyruvate/2-ketogluconate reductase: NF868_14515.
* Pyruvate <=> Phosphoenolpyruvate. ATP + Pyruvate <=> ADP + Phosphoenolpyruvate (R00200, EC 2.7.1.40). Catalysed by pyruvate kinase: pyk (NF868_11985).
* Pyruvate <=> Acetyl-CoA. Pyruvate + CoA + NAD+ <=> Acetyl-CoA + CO2 + NADH + H+ (R00209, EC 1.2.1.104). Catalysed by pyruvate dehydrogenase E1 component subunit alpha: pdhA (NF868_06290); pyruvate dehydrogenase E1 component subunit beta: pdhB (NF868_06295); dihydrolipoyl dehydrogenase: lpdA (NF868_02305), lpdA (NF868_05465), lpdA (NF868_06305), lpdA (NF868_09740); pyruvate dehydrogenase E2 component (dihydrolipoyllysine-residue acetyltransferase): NF868_02300, NF868_05460, NF868_06300.

Name of this pathway: Microbial metabolism in diverse environments - Bacillus zhangzhouensis
KEGG pathway bzh01120
Class: Pathway map
